One subsystem of test_dfba_model (Halo-GEM), a genome-scale metabolic model of an organism that the file does not name: 153 reactions and 123 genes.

1. L-histidine transport via ABC system (periplasm) (No1), EC 3.6.3.21
   ATP [cytosol] + H2O [cytosol] + L-Histidine [periplasm] + 8.84128e-07 prot_TD01GL001622 [cytosol] + 0.00103412 prot_TD01GL002680 [cytosol] + 1.79246e-05 prot_TD01GL002681 [cytosol] + 7.23209e-06 prot_TD01GL002682 [cytosol] => ADP [cytosol] + Phosphate [cytosol] + L-Histidine [cytosol] + H+ [cytosol]
   Genes: TD01GL001622 and TD01GL002680 and TD01GL002681 and TD01GL002682

2. Ornithine transport via ABC system (periplasm) (No1), EC 3.6.3.21
   ATP [cytosol] + H2O [cytosol] + Ornithine [periplasm] + 2.19331e-07 prot_TD01GL001622 [cytosol] + 9.7264e-08 prot_TD01GL002680 [cytosol] + 0.00692724 prot_TD01GL002681 [cytosol] + 0.0002892 prot_TD01GL002682 [cytosol] => ADP [cytosol] + Phosphate [cytosol] + Ornithine [cytosol] + H+ [cytosol]
   Genes: TD01GL001622 and TD01GL002680 and TD01GL002681 and TD01GL002682

3. D-fructose transport via PEP:Pyr PTS (periplasm)
   D-Fructose [periplasm] + Phosphoenolpyruvate [cytosol] => D-Fructose 1-phosphate [cytosol] + Pyruvate [cytosol]
   Genes: TD01GL001406 and TD01GL001408 and TD01GL002346

4. N-Acetyl-D-glucosamine transport via PEP:Pyr PTS  (periplasm)
   N-Acetyl-D-glucosamine [periplasm] + Phosphoenolpyruvate [cytosol] => N-Acetyl-D-glucosamine 6-phosphate [cytosol] + Pyruvate [cytosol]
   Genes: (TD01GL001072 and TD01GL001408 and TD01GL002346) or (TD01GL001071 and TD01GL001072 and TD01GL001408 and TD01GL002346)

5. D-glucose transport via PEP:Pyr PTS (periplasm)
   D-Glucose [periplasm] + Phosphoenolpyruvate [cytosol] => D-Glucose 6-phosphate [cytosol] + Pyruvate [cytosol]
   Genes: TD01GL001071 and TD01GL001072 and TD01GL001408 and TD01GL002346

6. Maltose transport via PEP:Pyr PTS (periplasm)
   Maltose [periplasm] + Phosphoenolpyruvate [cytosol] => Maltose 6'-phosphate [cytosol] + Pyruvate [cytosol]
   Genes: TD01GL001071 and TD01GL001072 and TD01GL001408 and TD01GL002346

7. 2-O-alpha-mannosyl-D-glycerate transport via PEP:Pyr PTS (periplasm)
   2(alpha-D-Mannosyl)-D-glycerate [periplasm] + Phosphoenolpyruvate [cytosol] => 2(alpha-D-Mannosyl-6-phosphate)-D-glycerate [cytosol] + Pyruvate [cytosol]
   Genes: TD01GL001406 and TD01GL001408 and TD01GL002346

8. H2O transport via diffusion (periplasm)
   H2O [periplasm] => H2O [cytosol]
   Genes: TD01GL003757

9. H2O transport via diffusion (periplasm) (reversible)
   H2O [cytosol] => H2O [periplasm]
   Genes: TD01GL003757

10. L-isoleucine transport via ABC system (periplasm)
   ATP [cytosol] + H2O [cytosol] + L-Isoleucine [periplasm] => ADP [cytosol] + Phosphate [cytosol] + L-Isoleucine [cytosol] + H+ [cytosol]
   Genes: TD01GL000164 and TD01GL000166 and TD01GL000167 and TD01GL002196 and TD01GL002200

11. L-valine transport via ABC system (periplasm)
   ATP [cytosol] + H2O [cytosol] + L-Valine [periplasm] => ADP [cytosol] + Phosphate [cytosol] + H+ [cytosol] + L-Valine [cytosol]
   Genes: TD01GL000164 and TD01GL000166 and TD01GL000167 and TD01GL002196 and TD01GL002200

12. L-alanine transport via ABC system (periplasm)
   ATP [cytosol] + H2O [cytosol] + L-Alanine [periplasm] => ADP [cytosol] + Phosphate [cytosol] + L-Alanine [cytosol] + H+ [cytosol]
   Genes: TD01GL000164 and TD01GL000166 and TD01GL000167 and TD01GL002196 and TD01GL002200

13. Na+/ 2,3-Dioxo-L-gulonate symport (periplasm)
   2,3-Dioxo-L-gulonate [periplasm] + Sodium [periplasm] => 2,3-Dioxo-L-gulonate [cytosol] + Sodium [cytosol]
   Genes: TD01GL002091 and TD01GL003007 and TD01GL003585

14. L-xylulose transport in via proton symport (periplasm)
   L-Xylulose [periplasm] + H+ [periplasm] => D-Xylulose [cytosol] + H+ [cytosol]
   Genes: TD01GL002091 and TD01GL003007 and TD01GL003585

15. Coprogen transport via ABC system (periplasm)
   ATP [cytosol] + H2O [cytosol] + Coprogen [periplasm] => ADP [cytosol] + Phosphate [cytosol] + H+ [cytosol] + Coprogen [cytosol]
   Genes: TD01GL000847 and TD01GL000852 and TD01GL003663

16. Aerobactin transport via ABC system (periplasm)
   Aerobactin [periplasm] + ATP [cytosol] + H2O [cytosol] => ADP [cytosol] + Aerobactin [cytosol] + Phosphate [cytosol] + H+ [cytosol]
   Genes: TD01GL000847 and TD01GL000852 and TD01GL003663

17. Cob(1)alamin transport via ABC system (periplasm) (No1), EC 3.6.3.33
   ATP [cytosol] + Cob(I)alamin [periplasm] + H2O [cytosol] + 7.07341e-05 prot_TD01GL001455 [cytosol] + 6.71857e-08 prot_TD01GL003407 [cytosol] + 0.0087451 prot_TD01GL003408 [cytosol] => ADP [cytosol] + Cob(I)alamin [cytosol] + Phosphate [cytosol] + H+ [cytosol]
   Genes: TD01GL001455 and TD01GL003407 and TD01GL003408

18. Adenosylcobalamin transport via ABC system (periplasm)
   Adenosylcobalamin [periplasm] + ATP [cytosol] + H2O [cytosol] => Adenosylcobalamin [cytosol] + ADP [cytosol] + Phosphate [cytosol] + H+ [cytosol]
   Genes: TD01GL001455 and TD01GL003407 and TD01GL003408

19. Cobinamide transport via ABC system (uptake, periplasm) (No1), EC 3.6.3.33
   ATP [cytosol] + Cobinamide [periplasm] + H2O [cytosol] + 0.00352827 prot_TD01GL001455 [cytosol] + 0.00396255 prot_TD01GL003407 [cytosol] + 0.000148831 prot_TD01GL003408 [cytosol] => ADP [cytosol] + Cobinamide [cytosol] + Phosphate [cytosol] + H+ [cytosol]
   Genes: TD01GL001455 and TD01GL003407 and TD01GL003408

20. L-glutamate transport via ABC system (periplasm) (No1), EC 3.6.3.21
   ATP [cytosol] + H2O [cytosol] + L-Glutamate [periplasm] + 0.0124503 prot_TD01GL003643 [cytosol] + 7.59543e-08 prot_TD01GL003792 [cytosol] + 1.66228e-05 prot_TD01GL003793 [cytosol] => ADP [cytosol] + Phosphate [cytosol] + L-Glutamate [cytosol] + H+ [cytosol]
   Genes: TD01GL003643 and TD01GL003792 and TD01GL003793

21. Na+/Acetate symport (periplasm)
   Acetate [periplasm] + Sodium [periplasm] => Acetate [cytosol] + Sodium [cytosol]
   Genes: TD01GL003050

22. Cyanate transport via proton symport (periplasm)
   Cyanate [periplasm] + H+ [periplasm] => Cyanate [cytosol] + H+ [cytosol]
   Genes: TD01GL001697

23. Phosphatidylethanolamine transport via ABC system (n-C16:0, periplasm)
   ATP [cytosol] + Phosphatidylethanolamine (dihexadecanoyl, n-C16:0) [cytosol] + H2O [cytosol] => ADP [cytosol] + Phosphatidylethanolamine (dihexadecanoyl, n-C16:0) [periplasm] + Phosphate [cytosol] + H+ [cytosol]
   Genes: TD01GL002283

24. Phosphatidate transport via ABC system (n-C18:0, periplasm)
   ATP [cytosol] + H2O [cytosol] + 1,2-dioctadecanoyl-sn-glycerol 3-phosphate [cytosol] => ADP [cytosol] + Phosphate [cytosol] + 1,2-dioctadecanoyl-sn-glycerol 3-phosphate [periplasm] + H+ [cytosol]
   Genes: TD01GL002283

25. Phosphatidate transport via ABC system (n-C18:1, periplasm)
   ATP [cytosol] + H2O [cytosol] + 1,2-dioctadec-11-enoyl-sn-glycerol 3-phosphate [cytosol] => ADP [cytosol] + Phosphate [cytosol] + H+ [cytosol] + 1,2-dioctadec-11-enoyl-sn-glycerol 3-phosphate [periplasm]
   Genes: TD01GL002283

26. Phosphatidylglycerophosphate transport via ABC system (n-C16:0, periplasm)
   ATP [cytosol] + Phosphatidylglycerophosphate (dihexadecanoyl, n-C16:0) [cytosol] + H2O [cytosol] => ADP [cytosol] + Phosphatidylglycerophosphate (dihexadecanoyl, n-C16:0) [periplasm] + Phosphate [cytosol] + H+ [cytosol]
   Genes: TD01GL002283

27. Phosphatidylglycerophosphate transport via ABC system (n-C14:1, periplasm)
   ATP [cytosol] + H2O [cytosol] + Phosphatidylglycerophosphate (ditetradec-7-enoyl, n-C14:1) [cytosol] => ADP [cytosol] + Phosphate [cytosol] + H+ [cytosol] + Phosphatidylglycerophosphate (ditetradec-7-enoyl, n-C14:1) [periplasm]
   Genes: TD01GL002283

28. Phosphatidylethanolamine transport via ABC system (n-C16:1, periplasm)
   ATP [cytosol] + H2O [cytosol] + Phosphatidylethanolamine (dihexadec-9enoyl, n-C16:1) [cytosol] => ADP [cytosol] + Phosphate [cytosol] + Phosphatidylethanolamine (dihexadec-9enoyl, n-C16:1) [periplasm] + H+ [cytosol]
   Genes: TD01GL002283

29. Phosphatidylglycerol transport via ABC system (n-C14:1, periplasm)
   ATP [cytosol] + H2O [cytosol] + Phosphatidylglycerol (ditetradec-7-enoyl, n-C14:1) [cytosol] => ADP [cytosol] + Phosphate [cytosol] + H+ [cytosol] + Phosphatidylglycerol (ditetradec-7-enoyl, n-C14:1) [periplasm]
   Genes: TD01GL002283

30. Phosphatidylglycerophosphate transport via ABC system (n-C16:1, periplasm)
   ATP [cytosol] + H2O [cytosol] + Phosphatidylglycerophosphate (dihexadec-9-enoyl, n-C16:1) [cytosol] => ADP [cytosol] + Phosphate [cytosol] + Phosphatidylglycerophosphate (dihexadec-9-enoyl, n-C16:1) [periplasm] + H+ [cytosol]
   Genes: TD01GL002283

31. Phosphatidate transport via ABC system (n-C12:0, periplasm)
   ATP [cytosol] + H2O [cytosol] + 1,2-didodecanoyl-sn-glycerol 3-phosphate [cytosol] => ADP [cytosol] + Phosphate [cytosol] + H+ [cytosol] + 1,2-didodecanoyl-sn-glycerol 3-phosphate [periplasm]
   Genes: TD01GL002283

32. Phosphatidylglycerol transport via ABC system (n-C16:1, periplasm)
   ATP [cytosol] + H2O [cytosol] + Phosphatidylglycerol (dihexadec-9-enoyl, n-C16:1) [cytosol] => ADP [cytosol] + Phosphate [cytosol] + Phosphatidylglycerol (dihexadec-9-enoyl, n-C16:1) [periplasm] + H+ [cytosol]
   Genes: TD01GL002283

33. Phosphatidylethanolamine transport via ABC system (n-C12:0, periplasm)
   ATP [cytosol] + H2O [cytosol] + Phosphatidylethanolamine (didodecanoyl, n-C12:0) [cytosol] => ADP [cytosol] + Phosphate [cytosol] + Phosphatidylethanolamine (didodecanoyl, n-C12:0) [periplasm] + H+ [cytosol]
   Genes: TD01GL002283

34. Phosphatidylglycerophosphate transport via ABC system (n-C18:1, periplasm)
   ATP [cytosol] + H2O [cytosol] + Phosphatidylglycerophosphate (dioctadec-11-enoyl, n-C18:1) [cytosol] => ADP [cytosol] + Phosphate [cytosol] + H+ [cytosol] + Phosphatidylglycerophosphate (dioctadec-11-enoyl, n-C18:1) [periplasm]
   Genes: TD01GL002283

35. Phosphatidylglycerol transport via ABC system (n-C16:0, periplasm)
   ATP [cytosol] + H2O [cytosol] + Phosphatidylglycerol (dihexadecanoyl, n-C16:0) [cytosol] => ADP [cytosol] + Phosphate [cytosol] + Phosphatidylglycerol (dihexadecanoyl, n-C16:0) [periplasm] + H+ [cytosol]
   Genes: TD01GL002283

36. Phosphatidylethanolamine transport via ABC system (n-C14:0, periplasm)
   ATP [cytosol] + H2O [cytosol] + Phosphatidylethanolamine (ditetradecanoyl, n-C14:0) [cytosol] => ADP [cytosol] + Phosphate [cytosol] + Phosphatidylethanolamine (ditetradecanoyl, n-C14:0) [periplasm] + H+ [cytosol]
   Genes: TD01GL002283

37. Phosphatidylethanolamine transport via ABC system (n-C14:1, periplasm)
   ATP [cytosol] + H2O [cytosol] + Phosphatidylethanolamine (ditetradec-7-enoyl, n-C14:1) [cytosol] => ADP [cytosol] + Phosphate [cytosol] + H+ [cytosol] + Phosphatidylethanolamine (ditetradec-7-enoyl, n-C14:1) [periplasm]
   Genes: TD01GL002283

38. Phosphatidate transport via ABC system (n-C14:1, periplasm)
   ATP [cytosol] + H2O [cytosol] + 1,2-ditetradec-7-enoyl-sn-glycerol 3-phosphate [cytosol] => ADP [cytosol] + Phosphate [cytosol] + H+ [cytosol] + 1,2-ditetradec-7-enoyl-sn-glycerol 3-phosphate [periplasm]
   Genes: TD01GL002283

39. Phosphatidylethanolamine transport via ABC system (n-C18:1, periplasm)
   ATP [cytosol] + H2O [cytosol] + Phosphatidylethanolamine (dioctadec-11-enoyl, n-C18:1) [cytosol] => ADP [cytosol] + Phosphate [cytosol] + H+ [cytosol] + Phosphatidylethanolamine (dioctadec-11-enoyl, n-C18:1) [periplasm]
   Genes: TD01GL002283

40. Phosphatidate transport via ABC system (n-C16:0, periplasm)
   ATP [cytosol] + H2O [cytosol] + 1,2-dihexadecanoyl-sn-glycerol 3-phosphate [cytosol] => ADP [cytosol] + Phosphate [cytosol] + 1,2-dihexadecanoyl-sn-glycerol 3-phosphate [periplasm] + H+ [cytosol]
   Genes: TD01GL002283

41. Phosphatidylglycerophosphate transport via ABC system (n-C18:0, periplasm)
   ATP [cytosol] + Phosphatidylglycerophosphate (dioctadecanoyl, n-C18:0) [cytosol] + H2O [cytosol] => ADP [cytosol] + Phosphatidylglycerophosphate (dioctadecanoyl, n-C18:0) [periplasm] + Phosphate [cytosol] + H+ [cytosol]
   Genes: TD01GL002283

42. Phosphatidate transport via ABC system (n-C14:0, periplasm)
   ATP [cytosol] + H2O [cytosol] + 1,2-ditetradecanoyl-sn-glycerol 3-phosphate [cytosol] => ADP [cytosol] + Phosphate [cytosol] + 1,2-ditetradecanoyl-sn-glycerol 3-phosphate [periplasm] + H+ [cytosol]
   Genes: TD01GL002283

43. Phosphatidate transport via ABC system (n-C16:1, periplasm)
   ATP [cytosol] + H2O [cytosol] + 1,2-dihexadec-9-enoyl-sn-glycerol 3-phosphate [cytosol] => ADP [cytosol] + Phosphate [cytosol] + H+ [cytosol] + 1,2-dihexadec-9-enoyl-sn-glycerol 3-phosphate [periplasm]
   Genes: TD01GL002283

44. Phosphatidylglycerophosphate transport via ABC system (n-C12:0, periplasm)
   ATP [cytosol] + H2O [cytosol] + Phosphatidylglycerophosphate (didodecanoyl, n-C12:0) [cytosol] => ADP [cytosol] + Phosphate [cytosol] + H+ [cytosol] + Phosphatidylglycerophosphate (didodecanoyl, n-C12:0) [periplasm]
   Genes: TD01GL002283

45. Phosphatidylglycerophosphate transport via ABC system (n-C14:0, periplasm)
   ATP [cytosol] + H2O [cytosol] + Phosphatidylglycerophosphate (ditetradecanoyl, n-C14:0) [cytosol] => ADP [cytosol] + Phosphate [cytosol] + H+ [cytosol] + Phosphatidylglycerophosphate (ditetradecanoyl, n-C14:0) [periplasm]
   Genes: TD01GL002283

46. Phosphatidylglycerol transport via ABC system (n-C18:1, periplasm)
   ATP [cytosol] + H2O [cytosol] + Phosphatidylglycerol (dioctadec-11-enoyl, n-C18:1) [cytosol] => ADP [cytosol] + Phosphate [cytosol] + Phosphatidylglycerol (dioctadec-11-enoyl, n-C18:1) [periplasm] + H+ [cytosol]
   Genes: TD01GL002283

47. Phosphatidylethanolamine transport via ABC system (n-C18:0, periplasm)
   ATP [cytosol] + Phosphatidylethanolamine (dioctadecanoyl, n-C18:0) [cytosol] + H2O [cytosol] => ADP [cytosol] + Phosphatidylethanolamine (dioctadecanoyl, n-C18:0) [periplasm] + Phosphate [cytosol] + H+ [cytosol]
   Genes: TD01GL002283

48. Phosphatidylglycerol transport via ABC system (n-C12:0, periplasm)
   ATP [cytosol] + H2O [cytosol] + Phosphatidylglycerol (didodecanoyl, n-C12:0) [cytosol] => ADP [cytosol] + Phosphate [cytosol] + H+ [cytosol] + Phosphatidylglycerol (didodecanoyl, n-C12:0) [periplasm]
   Genes: TD01GL002283

49. KDO(2)-lipid IV A transport via ABC system (periplasm)
   ATP [cytosol] + H2O [cytosol] + KDO(2)-lipid IV(A) [cytosol] => ADP [cytosol] + Phosphate [cytosol] + KDO(2)-lipid IV(A) [periplasm] + H+ [cytosol]
   Genes: TD01GL002283

50. Phosphatidylglycerol transport via ABC system (n-C14:0, periplasm)
   ATP [cytosol] + H2O [cytosol] + Phosphatidylglycerol (ditetradecanoyl, n-C14:0) [cytosol] => ADP [cytosol] + Phosphate [cytosol] + Phosphatidylglycerol (ditetradecanoyl, n-C14:0) [periplasm] + H+ [cytosol]
   Genes: TD01GL002283

51. Phosphatidylglycerol transport via ABC system (n-C18:0, periplasm)
   ATP [cytosol] + Phosphatidylglycerol (dioctadecanoyl, n-C18:0) [cytosol] + H2O [cytosol] => ADP [cytosol] + Phosphatidylglycerol (dioctadecanoyl, n-C18:0) [periplasm] + Phosphate [cytosol] + H+ [cytosol]
   Genes: TD01GL002283

52. Indole transport via proton symport, irreversible (periplasm)
   Indole [cytosol] + H+ [cytosol] => Indole [periplasm] + H+ [periplasm]
   Genes: TD01GL001036 and TD01GL001037 and TD01GL001039

53. Protoheme transport via ABC system (periplasm) (No1), EC 3.6.3.41
   ATP [cytosol] + H2O [cytosol] + Protoheme [cytosol] + 0.000180333 prot_TD01GL000749 [cytosol] + 5.05064e-07 prot_TD01GL000750 [cytosol] + 0.828742 prot_TD01GL000751 [cytosol] + 1.406e-09 prot_TD01GL000752 [cytosol] + 2.98601e-05 prot_TD01GL000753 [cytosol] => ADP [cytosol] + Phosphate [cytosol] + Protoheme [periplasm] + H+ [cytosol]
   Genes: TD01GL000749 and TD01GL000750 and TD01GL000751 and TD01GL000752 and TD01GL000753

54. Na+/myo-inositol symporter (periplasm)
   Myo-Inositol [periplasm] + Sodium [periplasm] => Myo-Inositol [cytosol] + Sodium [cytosol]
   Genes: TD01GL003316

55. Maltose transport via ABC system (periplasm) (No1), EC 3.6.3.19
   Maltose [periplasm] + ATP [cytosol] + H2O [cytosol] + 1.56125e-08 prot_TD01GL001029 [cytosol] + 9.88586e-07 prot_TD01GL001434 [cytosol] + 2.97486e-06 prot_TD01GL001435 [cytosol] + 1.77567e-07 prot_TD01GL001436 [cytosol] => ADP [cytosol] + Maltose [cytosol] + Phosphate [cytosol] + H+ [cytosol]
   Genes: TD01GL001029 and TD01GL001434 and TD01GL001435 and TD01GL001436

56. Maltotriose transport via ABC system (periplasm) (No1), EC 3.6.3.-
   ATP [cytosol] + H2O [cytosol] + Maltotriose [periplasm] + 0.000141803 prot_TD01GL001029 [cytosol] + 4.64779e-05 prot_TD01GL001434 [cytosol] + 0.00186545 prot_TD01GL001435 [cytosol] + 0.000224266 prot_TD01GL001436 [cytosol] => ADP [cytosol] + Phosphate [cytosol] + Maltotriose [cytosol] + H+ [cytosol]
   Genes: TD01GL001029 and TD01GL001434 and TD01GL001435 and TD01GL001436

57. Maltopentaose transport via ABC system (periplasm)
   ATP [cytosol] + H2O [cytosol] + Maltopentaose [periplasm] => ADP [cytosol] + Phosphate [cytosol] + Maltopentaose [cytosol] + H+ [cytosol]
   Genes: TD01GL001029 and TD01GL001434 and TD01GL001435 and TD01GL001436

58. Maltohexaose transport via ABC system (periplasm)
   ATP [cytosol] + H2O [cytosol] + Maltohexaose [periplasm] => ADP [cytosol] + Phosphate [cytosol] + Maltohexaose [cytosol] + H+ [cytosol]
   Genes: TD01GL001029 and TD01GL001434 and TD01GL001435 and TD01GL001436

59. Maltotetraose transport via ABC system (periplasm) (No1), EC 3.6.3.-
   ATP [cytosol] + Maltotetraose [periplasm] + H2O [cytosol] + 8.31765e-05 prot_TD01GL001029 [cytosol] + 4.62438e-05 prot_TD01GL001434 [cytosol] + 2.34798e-06 prot_TD01GL001435 [cytosol] + 0.000319993 prot_TD01GL001436 [cytosol] => ADP [cytosol] + Maltotetraose [cytosol] + Phosphate [cytosol] + H+ [cytosol]
   Genes: TD01GL001029 and TD01GL001434 and TD01GL001435 and TD01GL001436

60. 1,4-alpha-D-glucan transport via ABC system (periplasm)
   1,4-alpha-D-glucan [periplasm] + ATP [cytosol] + H2O [cytosol] => 1,4-alpha-D-glucan [cytosol] + ADP [cytosol] + Phosphate [cytosol] + H+ [cytosol]
   Genes: TD01GL001029 and TD01GL001434 and TD01GL001435 and TD01GL001436

61. D-methionine transport via ABC system (periplasm)
   ATP [cytosol] + H2O [cytosol] + D-Methionine [periplasm] => ADP [cytosol] + Phosphate [cytosol] + D-Methionine [cytosol] + H+ [cytosol]
   Genes: TD01GL001661 and TD01GL001662 and TD01GL001663

62. D-carnitine transport via ABC system (periplasm)
   ATP [cytosol] + H2O [cytosol] + D-Carnitine [periplasm] => ADP [cytosol] + Phosphate [cytosol] + D-Carnitine [cytosol] + H+ [cytosol]
   Genes: TD01GL002433 and TD01GL002888 and TD01GL002889

63. Crotonobetaine transport via ABC system (periplasm)
   ATP [cytosol] + H2O [cytosol] + Crotonobetaine [periplasm] => ADP [cytosol] + Phosphate [cytosol] + Crotonobetaine [cytosol] + H+ [cytosol]
   Genes: TD01GL002433 and TD01GL002888 and TD01GL002889

64. L-carnitine transport via ABC system (periplasm)
   ATP [cytosol] + L-Carnitine [periplasm] + H2O [cytosol] => ADP [cytosol] + L-Carnitine [cytosol] + Phosphate [cytosol] + H+ [cytosol]
   Genes: TD01GL002433 and TD01GL002888 and TD01GL002889

65. Na+/Propionate symporter (periplasm)
   Sodium [periplasm] + Propionate (n-C3:0) [periplasm] => Sodium [cytosol] + Propionate (n-C3:0) [cytosol]
   Genes: TD01GL001348

66. Putrescine transport via ABC system (periplasm) (No1), EC 3.6.3.31
   ATP [cytosol] + H2O [cytosol] + Putrescine [periplasm] + 0.00180033 prot_TD01GL001195 [cytosol] + 0.0229176 prot_TD01GL001196 [cytosol] + 4.28737e-05 prot_TD01GL001197 [cytosol] + 9.66709e-05 prot_TD01GL001198 [cytosol] => ADP [cytosol] + Phosphate [cytosol] + H+ [cytosol] + Putrescine [cytosol]
   Genes: TD01GL001195 and TD01GL001196 and TD01GL001197 and TD01GL001198

67. L-glutamine transport via ABC system (periplasm) (No1), EC 3.6.3.21
   ATP [cytosol] + H2O [cytosol] + L-Glutamine [periplasm] + 0.000390783 prot_TD01GL000772 [cytosol] + 4.18541e-07 prot_TD01GL000773 [cytosol] + 0.000496434 prot_TD01GL000774 [cytosol] => ADP [cytosol] + Phosphate [cytosol] + L-Glutamine [cytosol] + H+ [cytosol]
   Genes: TD01GL000772 and TD01GL000773 and TD01GL000774

68. Xanthine transport in via proton symport (periplasm)
   H+ [periplasm] + Xanthine [periplasm] => H+ [cytosol] + Xanthine [cytosol]
   Genes: TD01GL001371

69. Uric acid transporter
   Urate [periplasm] + H+ [periplasm] => Urate [cytosol] + H+ [cytosol]
   Genes: TD01GL001371

70. Sn-Glycerol 2-phosphate transport via ABC system (periplasm)
   ATP [cytosol] + H2O [cytosol] + Glycerol 2-phosphate [periplasm] => ADP [cytosol] + Phosphate [cytosol] + Glycerol 2-phosphate [cytosol] + H+ [cytosol]
   Genes: TD01GL000259 and TD01GL000260 and TD01GL000261 and TD01GL000262

71. Sn-Glycerol 3-phosphate transport via ABC system (periplasm) (No1), EC 3.6.3.20
   ATP [cytosol] + H2O [cytosol] + Glycerol 3-phosphate [periplasm] + 8.28021e-09 prot_TD01GL000259 [cytosol] + 0.00140892 prot_TD01GL000260 [cytosol] + 7.44069e-05 prot_TD01GL000261 [cytosol] + 1.15414e-05 prot_TD01GL000262 [cytosol] => ADP [cytosol] + Phosphate [cytosol] + Glycerol 3-phosphate [cytosol] + H+ [cytosol]
   Genes: TD01GL000259 and TD01GL000260 and TD01GL000261 and TD01GL000262

72. Sn-glycerol-3-phosphoethanolamine transport via ABC system (periplasm)
   ATP [cytosol] + H2O [cytosol] + Sn-Glycero-3-phospho-1-inositol [periplasm] => ADP [cytosol] + Phosphate [cytosol] + Sn-Glycero-3-phospho-1-inositol [cytosol] + H+ [cytosol]
   Genes: TD01GL000259 and TD01GL000260 and TD01GL000261 and TD01GL000262

73. Sn-glycerol-3-phosphoethanolamine transport via ABC system (periplasm)
   ATP [cytosol] + H2O [cytosol] + Sn-Glycero-3-phosphoethanolamine [periplasm] => ADP [cytosol] + Phosphate [cytosol] + Sn-Glycero-3-phosphoethanolamine [cytosol] + H+ [cytosol]
   Genes: TD01GL000259 and TD01GL000260 and TD01GL000261 and TD01GL000262

74. Sn-glycerol-3-phosphoserine transport via ABC system (periplasm)
   ATP [cytosol] + H2O [cytosol] + Glycerophosphoserine [periplasm] => ADP [cytosol] + Phosphate [cytosol] + Glycerophosphoserine [cytosol] + H+ [cytosol]
   Genes: TD01GL000259 and TD01GL000260 and TD01GL000261 and TD01GL000262

75. Sn-glycerol-3-phosphoglycerol transport via ABC system (periplasm)
   ATP [cytosol] + H2O [cytosol] + Glycerophosphoglycerol [periplasm] => ADP [cytosol] + Phosphate [cytosol] + Glycerophosphoglycerol [cytosol] + H+ [cytosol]
   Genes: TD01GL000259 and TD01GL000260 and TD01GL000261 and TD01GL000262

76. Sn-glycerol-3-phosphocholine transport via ABC system (periplasm)
   ATP [cytosol] + H2O [cytosol] + Sn-Glycero-3-phosphocholine [periplasm] => ADP [cytosol] + Phosphate [cytosol] + Sn-Glycero-3-phosphocholine [cytosol] + H+ [cytosol]
   Genes: TD01GL000259 and TD01GL000260 and TD01GL000261 and TD01GL000262

77. L-homoserineserine efflux via proton symport
   L-Homoserine [cytosol] + H+ [periplasm] => L-Homoserine [periplasm] + H+ [cytosol]
   Genes: TD01GL002962 or TD01GL003396

78. O-Acetyl-L-serine export via facilitated transport
   O-Acetyl-L-serine [cytosol] => O-Acetyl-L-serine [periplasm]
   Genes: TD01GL003009 or TD01GL003150

79. Uracil transport in via proton symport (periplasm)
   H+ [periplasm] + Uracil [periplasm] => H+ [cytosol] + Uracil [cytosol]
   Genes: TD01GL001670

80. L-Prolinylglycine (Pro-Gly) transport via ABC system (periplasm)
   ATP [cytosol] + H2O [cytosol] + L-Prolinylglycine [periplasm] => ADP [cytosol] + Phosphate [cytosol] + L-Prolinylglycine [cytosol] + H+ [cytosol]
   Genes: TD01GL000480 and TD01GL001547 and TD01GL001548 and TD01GL001549 and TD01GL001551

81. D-alanyl-D-alanine (DalaDala) transport via ABC system (periplasm)
   ATP [cytosol] + H2O [cytosol] + D-Alanyl-D-alanine [periplasm] => ADP [cytosol] + Phosphate [cytosol] + D-Alanyl-D-alanine [cytosol] + H+ [cytosol]
   Genes: TD01GL000480 and TD01GL001547 and TD01GL001548 and TD01GL001549 and TD01GL001551

82. L-Cysteinylglycine (Cys-Gly) transport via ABC system (periplasm)
   ATP [cytosol] + H2O [cytosol] + Cys Gly [periplasm] => ADP [cytosol] + Phosphate [cytosol] + Cys Gly [cytosol] + H+ [cytosol]
   Genes: TD01GL000480 and TD01GL001547 and TD01GL001548 and TD01GL001549 and TD01GL001551

83. Thiol:disulfide reductase (DsbC)
   Protein disulfide isomerase II (oxidized) [periplasm] + Fused thiol:disulfide interchange protein (reduced) [cytosol] => Protein disulfide isomerase II (reduced) [periplasm] + Fused thiol:disulfide interchange protein (oxidized) [cytosol]
   Genes: TD01GL000468 and TD01GL002041

84. Thiol:disulfide reductase (DsbG)
   Fused thiol:disulfide interchange protein (reduced) [cytosol] + Periplasmic disulfide isomerase/thiol-disulphide oxidase (oxidized) [periplasm] => Fused thiol:disulfide interchange protein (oxidized) [cytosol] + Periplasmic disulfide isomerase/thiol-disulphide oxidase (reduced) [periplasm]
   Genes: TD01GL002041 and TD01GL002578

85. Glycine transport in via sodium symport (periplasm)
   Glycine [periplasm] + Sodium [periplasm] => Glycine [cytosol] + Sodium [cytosol]
   Genes: TD01GL002673

86. L-alanine transport in via sodium symport (periplasm)
   L-Alanine [periplasm] + Sodium [periplasm] => L-Alanine [cytosol] + Sodium [cytosol]
   Genes: TD01GL002673

87. Quorum signal AI-2 exporter
   (2R,4S)-2-methyl-2,3,3,4-tetrahydroxytetrahydrofuran [cytosol] => (2R,4S)-2-methyl-2,3,3,4-tetrahydroxytetrahydrofuran [periplasm]
   Genes: TD01GL001242

88. F- efflux transport
   Fluoride [cytosol] => Fluoride [periplasm]
   Genes: TD01GL002943

89. Cholate transport via proton antiport
   Cholate c [cytosol] + H+ [periplasm] => Cholate c [periplasm] + H+ [cytosol]
   Genes: TD01GL001284

90. Guanosine transport out via proton antiport (periplasm)
   Guanosine [cytosol] + H+ [periplasm] => Guanosine [periplasm] + H+ [cytosol]
   Genes: TD01GL000366

91. Inosine transport out via proton antiport (perisplasm)
   Inosine [cytosol] + H+ [periplasm] => Inosine [periplasm] + H+ [cytosol]
   Genes: TD01GL000366

92. FMN transporter, periplasm
   FMN [cytosol] => FMN [periplasm]
   Genes: TD01GL001838

93. FAD transporter, periplasm
   FAD [cytosol] => FAD [periplasm]
   Genes: TD01GL001838

94. Pseudouridine transport via permease
   Pseudouridine [periplasm] => Pseudouridine [cytosol]
   Genes: TD01GL000927

95. Copper transport out via permease (no H+)
   Cu+ [cytosol] => Cu+ [periplasm]
   Genes: TD01GL003621 or TD01GL003712 or TD01GL001208

96. L-lysine transport via ABC system (periplasm) (No1), EC 3.6.3.21
   ATP [cytosol] + H2O [cytosol] + L-Lysine [periplasm] + 4.07336e-07 prot_TD01GL001622 [cytosol] + 4.36715e-06 prot_TD01GL002680 [cytosol] + 5.39632e-06 prot_TD01GL002681 [cytosol] + 1.39548e-06 prot_TD01GL002682 [cytosol] => ADP [cytosol] + Phosphate [cytosol] + L-Lysine [cytosol] + H+ [cytosol]
   Genes: TD01GL001622 and TD01GL002680 and TD01GL002681 and TD01GL002682

97. L-lysine transport out via proton antiport (cytoplasm to periplasm)
   L-Lysine [cytosol] + H+ [periplasm] => L-Lysine [periplasm] + H+ [cytosol]
   Genes: TD01GL000853 or TD01GL002978

98. L-arginine transport via ABC system (periplasm) (No1), EC 3.6.3.21
   L-Arginine [periplasm] + ATP [cytosol] + H2O [cytosol] + 3.58697e-06 prot_TD01GL001622 [cytosol] + 5.16929e-05 prot_TD01GL002680 [cytosol] + 0.000267585 prot_TD01GL002681 [cytosol] + 0.000252144 prot_TD01GL002682 [cytosol] => ADP [cytosol] + L-Arginine [cytosol] + Phosphate [cytosol] + H+ [cytosol]
   Genes: TD01GL001622 and TD01GL002680 and TD01GL002681 and TD01GL002682

99. L-arginine transport out via proton antiport (cytoplasm to periplasm)
   L-Arginine [cytosol] + H+ [periplasm] => L-Arginine [periplasm] + H+ [cytosol]
   Genes: TD01GL000853

100. Tartrate/succinate antiporter (periplasm)
   Succinate [cytosol] + L-tartrate [periplasm] => Succinate [periplasm] + L-tartrate [cytosol]
   Genes: TD01GL000944 or TD01GL002099

101. Tartrate/succinate antiporter (periplasm) (reversible)
   Succinate [periplasm] + L-tartrate [cytosol] => Succinate [cytosol] + L-tartrate [periplasm]
   Genes: TD01GL000944 or TD01GL002099

102. Succinate transport via diffusion in (periplasm) (reversible)
   Succinate [cytosol] => Succinate [periplasm]
   Genes: TD01GL002946

103. Succinate transport via diffusion in (periplasm)
   Succinate [periplasm] => Succinate [cytosol]
   Genes: TD01GL002946

104. L-leucine transport via ABC system (periplasm)
   ATP [cytosol] + H2O [cytosol] + L-Leucine [periplasm] => ADP [cytosol] + Phosphate [cytosol] + L-Leucine [cytosol] + H+ [cytosol]
   Genes: TD01GL000164 and TD01GL000166 and TD01GL000167 and TD01GL002196 and TD01GL002200

105. L-leucine transport out via proton antiport (periplasm)
   L-Leucine [cytosol] + H+ [periplasm] => L-Leucine [periplasm] + H+ [cytosol]
   Genes: TD01GL001517

106. L-threonine transport via ABC system (periplasm)
   ATP [cytosol] + H2O [cytosol] + L-Threonine [periplasm] => ADP [cytosol] + Phosphate [cytosol] + H+ [cytosol] + L-Threonine [cytosol]
   Genes: TD01GL000164 and TD01GL000166 and TD01GL000167 and TD01GL002196 and TD01GL002200

107. L-threonine efflux transport via proton antiport (periplasm)
   H+ [periplasm] + L-Threonine [cytosol] => H+ [cytosol] + L-Threonine [periplasm]
   Genes: TD01GL002962 or TD01GL003396

108. L-threonine  via sodium symport (periplasm)
   Sodium [periplasm] + L-Threonine [periplasm] => Sodium [cytosol] + L-Threonine [cytosol]
   Genes: TD01GL002831

109. L-serine via sodium symport (periplasm)
   Sodium [periplasm] + L-Serine [periplasm] => Sodium [cytosol] + L-Serine [cytosol]
   Genes: TD01GL002831

110. L-serine export via facilitated transport
   L-Serine [cytosol] => L-Serine [periplasm]
   Genes: TD01GL003009

111. Butyrate transport via proton symport, reversible (periplasm)
   H+ [periplasm] + Butyrate (n-C4:0) [periplasm] => H+ [cytosol] + Butyrate (n-C4:0) [cytosol]
   Genes: TD01GL003146

112. Butyrate transport via proton symport, reversible (periplasm) (reversible)
   H+ [cytosol] + Butyrate (n-C4:0) [cytosol] => H+ [periplasm] + Butyrate (n-C4:0) [periplasm]
   Genes: TD01GL003146

113. Acetoacetate transport via proton symport  (periplasm)
   Acetoacetate [periplasm] + H+ [periplasm] => Acetoacetate [cytosol] + H+ [cytosol]
   Genes: TD01GL003146

114. Acetoacetate transport via proton symport  (periplasm) (reversible)
   Acetoacetate [cytosol] + H+ [cytosol] => Acetoacetate [periplasm] + H+ [periplasm]
   Genes: TD01GL003146

115. Hexanoate transport via proton symport, reversible (periplasm)
   Hexanoate (n-C6:0) [periplasm] + H+ [periplasm] => Hexanoate (n-C6:0) [cytosol] + H+ [cytosol]
   Genes: TD01GL003146

116. Hexanoate transport via proton symport, reversible (periplasm) (reversible)
   Hexanoate (n-C6:0) [cytosol] + H+ [cytosol] => Hexanoate (n-C6:0) [periplasm] + H+ [periplasm]
   Genes: TD01GL003146

117. L-aspartate transport via ABC system (periplasm) (No1), EC 3.6.3.21
   ATP [cytosol] + H2O [cytosol] + L-Aspartate [periplasm] + 0.0110969 prot_TD01GL003643 [cytosol] + 0.0102763 prot_TD01GL003792 [cytosol] + 9.69261e-07 prot_TD01GL003793 [cytosol] => ADP [cytosol] + Phosphate [cytosol] + L-Aspartate [cytosol] + H+ [cytosol]
   Genes: TD01GL003643 and TD01GL003792 and TD01GL003793

118. L-aspartate uptake via facillitated diffusion (reversible)
   L-Aspartate [cytosol] => L-Aspartate [periplasm]
   Genes: TD01GL002946

119. L-aspartate transport in via proton symport (periplasm)
   L-Aspartate [periplasm] + H+ [periplasm] => L-Aspartate [cytosol] + H+ [cytosol]
   Genes: TD01GL001240

120. L-aspartate uptake via facillitated diffusion
   L-Aspartate [periplasm] => L-Aspartate [cytosol]
   Genes: TD01GL002946

121. L-cysteine uptake via ABC system (periplasm) (No1), EC 3.6.3.21
   ATP [cytosol] + H2O [cytosol] + L-Cysteine [periplasm] + 1.39775e-05 prot_TD01GL003254 [cytosol] + 2.18331e-06 prot_TD01GL003255 [cytosol] + 3.92013e-07 prot_TD01GL003256 [cytosol] => ADP [cytosol] + Phosphate [cytosol] + L-Cysteine [cytosol] + H+ [cytosol]
   Genes: TD01GL003254 and TD01GL003255 and TD01GL003256

122. L-cysteine export via ABC system (cytoplasm to periplasm) (No1), EC 3.6.3.21
   ATP [cytosol] + H2O [cytosol] + L-Cysteine [cytosol] + 5.47267e-07 prot_TD01GL001705 [cytosol] + 0.000682016 prot_TD01GL001706 [cytosol] => ADP [cytosol] + Phosphate [cytosol] + L-Cysteine [periplasm] + H+ [cytosol]
   Genes: TD01GL001705 and TD01GL001706

123. L-cysteine export via facilitated transport
   L-Cysteine [cytosol] => L-Cysteine [periplasm]
   Genes: TD01GL003009 or TD01GL003150

124. Glycolate transport via sodium symport (periplasm)
   Glycolate [periplasm] + Sodium [periplasm] => Glycolate [cytosol] + Sodium [cytosol]
   Genes: TD01GL003050

125. Glycolate transport via proton symport, reversible (periplasm) (reversible)
   Glycolate [cytosol] + H+ [cytosol] => Glycolate [periplasm] + H+ [periplasm]
   Genes: TD01GL003029

126. Glycolate transport via proton symport, reversible (periplasm)
   Glycolate [periplasm] + H+ [periplasm] => Glycolate [cytosol] + H+ [cytosol]
   Genes: TD01GL003029

127. Adenine transport via proton symport (reversible) (periplasm)
   Adenine [periplasm] + H+ [periplasm] => Adenine [cytosol] + H+ [cytosol]
   Genes: TD01GL000349 or TD01GL001665

128. Adenine transport via proton symport (reversible) (periplasm) (reversible)
   Adenine [cytosol] + H+ [cytosol] => Adenine [periplasm] + H+ [periplasm]
   Genes: TD01GL000349 or TD01GL001665

129. Allantoin transport in via proton symport (periplasm)
   Allantoin [periplasm] + H+ [periplasm] => Allantoin [cytosol] + H+ [cytosol]
   Genes: TD01GL003021

130. Allantoin transport in via proton symport (periplasm) (reversible)
   Allantoin [cytosol] + H+ [cytosol] => Allantoin [periplasm] + H+ [periplasm]
   Genes: TD01GL003021

131. Choline transport via ABC system (periplasm)
   ATP [cytosol] + Choline [periplasm] + H2O [cytosol] => ADP [cytosol] + Choline [cytosol] + Phosphate [cytosol] + H+ [cytosol]
   Genes: TD01GL001747 and TD01GL001748 and TD01GL001749 and TD01GL001750

132. Choline transport via proton antiport (periplasm)
   Choline [cytosol] + H+ [periplasm] => Choline [periplasm] + H+ [cytosol]
   Genes: TD01GL003139

133. Choline transport via proton symport (periplasm)
   Choline [periplasm] + H+ [periplasm] => Choline [cytosol] + H+ [cytosol]
   Genes: TD01GL002992 or TD01GL000417 or TD01GL003620 or TD01GL000868 or TD01GL003133 or TD01GL002891 or TD01GL003616 or TD01GL002431

134. Glycine betaine transport via ABC system (periplasm)
   ATP [cytosol] + Glycine betaine [periplasm] + H2O [cytosol] => ADP [cytosol] + Glycine betaine [cytosol] + Phosphate [cytosol] + H+ [cytosol]
   Genes: (TD01GL002433 and TD01GL002888 and TD01GL002889) or (TD01GL001747 and TD01GL001748 and TD01GL001749 and TD01GL001750)

135. Glycine betaine transport via proton antiport (periplasm)
   Glycine betaine [cytosol] + H+ [periplasm] => Glycine betaine [periplasm] + H+ [cytosol]
   Genes: TD01GL003139

136. Glutathione export via ABC system (cytoplasm to periplasm)
   ATP [cytosol] + H2O [cytosol] + Reduced glutathione [cytosol] => ADP [cytosol] + Phosphate [cytosol] + Reduced glutathione [periplasm] + H+ [cytosol]
   Genes: TD01GL001705 and TD01GL001706

137. Reduced glutathione via ABC system (periplasm)
   ATP [cytosol] + H2O [cytosol] + Reduced glutathione [periplasm] => ADP [cytosol] + Phosphate [cytosol] + Reduced glutathione [cytosol] + H+ [cytosol]
   Genes: TD01GL000479 and TD01GL000686 and TD01GL000688 and TD01GL000690

138. L-lactate reversible transport via proton symport (periplasm)
   L-Lactate [periplasm] + H+ [periplasm] => L-Lactate [cytosol] + H+ [cytosol]
   Genes: TD01GL003029

139. L-lactate reversible transport via proton symport (periplasm) (reversible)
   L-Lactate [cytosol] + H+ [cytosol] => L-Lactate [periplasm] + H+ [periplasm]
   Genes: TD01GL003029

140. D-lactate transport via proton symport (periplasm)
   D-Lactate [periplasm] + H+ [periplasm] => D-Lactate [cytosol] + H+ [cytosol]
   Genes: TD01GL003029

141. D-lactate transport via proton symport (periplasm) (reversible)
   D-Lactate [cytosol] + H+ [cytosol] => D-Lactate [periplasm] + H+ [periplasm]
   Genes: TD01GL003029

142. L-methionine transport via ABC system (periplasm)
   ATP [cytosol] + H2O [cytosol] + L-Methionine [periplasm] => ADP [cytosol] + Phosphate [cytosol] + L-Methionine [cytosol] + H+ [cytosol]
   Genes: TD01GL001661 and TD01GL001662 and TD01GL001663

143. L-methionine tranport out via proton antiport (periplasm)
   L-Methionine [cytosol] + H+ [periplasm] => L-Methionine [periplasm] + H+ [cytosol]
   Genes: TD01GL001517

144. L-proline transport via ABC system (periplasm)
   ATP [cytosol] + H2O [cytosol] + L-Proline [periplasm] => ADP [cytosol] + Phosphate [cytosol] + H+ [cytosol] + L-Proline [cytosol]
   Genes: TD01GL002433 and TD01GL002888 and TD01GL002889

145. L-proline reversible transport via proton symport (periplasm) (reversible)
   H+ [cytosol] + L-Proline [cytosol] => H+ [periplasm] + L-Proline [periplasm]
   Genes: TD01GL000618

146. L-proline reversible transport via proton symport (periplasm)
   H+ [periplasm] + L-Proline [periplasm] => H+ [cytosol] + L-Proline [cytosol]
   Genes: TD01GL000618

147. Na+/Proline-L symporter (periplasm)
   Sodium [periplasm] + L-Proline [periplasm] => Sodium [cytosol] + L-Proline [cytosol]
   Genes: TD01GL001350 or TD01GL001348

148. P-aminobenzoyl glutamate:H+ symporter
   4-aminobenzoyl-glutamate [periplasm] + H+ [periplasm] => 4-aminobenzoyl-glutamate [cytosol] + H+ [cytosol]
   Genes: TD01GL002902

149. P-aminobenzoyl glutamate:H+ symporter (reversible)
   4-aminobenzoyl-glutamate [cytosol] + H+ [cytosol] => 4-aminobenzoyl-glutamate [periplasm] + H+ [periplasm]
   Genes: TD01GL002902

150. Fumarate transport via diffusion in (periplasm)
   Fumarate [periplasm] => Fumarate [cytosol]
   Genes: TD01GL002946

151. Fumarate transport via diffusion in (periplasm) (reversible)
   Fumarate [cytosol] => Fumarate [periplasm]
   Genes: TD01GL002946

152. Urea transport via facilitate diffusion (periplasm)
   Urea CH4N2O [periplasm] => Urea [cytosol]
   Genes: TD01GL003757

153. Urea transport via facilitate diffusion (periplasm) (reversible)
   Urea [cytosol] => Urea CH4N2O [periplasm]
   Genes: TD01GL003757

Genes: TD01GL001622, TD01GL002680, TD01GL002681, TD01GL002682, TD01GL001406, TD01GL001408, TD01GL002346, TD01GL001072, TD01GL001071, TD01GL003757, TD01GL000944, TD01GL002099, TD01GL000164, TD01GL000166, TD01GL000167, TD01GL002196, TD01GL002200, TD01GL002091, TD01GL003007, TD01GL003585, TD01GL002831, TD01GL000847, TD01GL000852, TD01GL003663, TD01GL001455, TD01GL003407, TD01GL003408, TD01GL003146, TD01GL003643, TD01GL003792, TD01GL003793, TD01GL001240, TD01GL003254, TD01GL003255, TD01GL003256, TD01GL003050, TD01GL000349, TD01GL001665, TD01GL003021, TD01GL001747, TD01GL001748, TD01GL001749, TD01GL001750, TD01GL002433, TD01GL002888, TD01GL002889, TD01GL001697, TD01GL001705, TD01GL001706, TD01GL002283, TD01GL001036, TD01GL001037, TD01GL001039, TD01GL000749, TD01GL000750, TD01GL000751, TD01GL000752, TD01GL000753, TD01GL003316, TD01GL003029, TD01GL001029, TD01GL001434, TD01GL001435, TD01GL001436, TD01GL001661, TD01GL001662, TD01GL001663, TD01GL000618, TD01GL001348, TD01GL001350, TD01GL001195, TD01GL001196, TD01GL001197, TD01GL001198, TD01GL000772, TD01GL000773, TD01GL000774, TD01GL001371, TD01GL000259, TD01GL000260, TD01GL000261, TD01GL000262, TD01GL002962, TD01GL003396, TD01GL003009, TD01GL003150, TD01GL001670, TD01GL000480, TD01GL001547, TD01GL001548, TD01GL001549, TD01GL001551, TD01GL000479, TD01GL000686, TD01GL000688, TD01GL000690, TD01GL000468, TD01GL002041, TD01GL002578, TD01GL002673, TD01GL000853, TD01GL002978, TD01GL002992, TD01GL000417, TD01GL003620, TD01GL000868, TD01GL003133, TD01GL002891, TD01GL003616, TD01GL002431, TD01GL003139, TD01GL001242, TD01GL002943, TD01GL001284, TD01GL002902, TD01GL001517, TD01GL000366, TD01GL001838, TD01GL000927, TD01GL003621, TD01GL003712, TD01GL001208, TD01GL002946

Subsystem: Transport, Inner Membrane